AGORA2 Staphylococcus aureus M0375: Purine catabolism
Organism: Staphylococcus aureus M0375
10 reactions and 9 genes.

- 5-amino-1-(5-phospho-D-ribosyl)imidazole-4-carboxylate + H+ => 5-amino-1-(5-phospho-D-ribosyl)imidazole + CO2 in the cytosol. 5aizc decarboxylase (EC 4.1.1.21), encoded by (UI5_RS13015 and UI5_RS13020) or UI5_RS13020 or UI5_RS13015. MetaNetX MNXR81638.
- Adenosine + H2O => Adenine + D-ribose in the cytosol. adenosine hydrolase (EC 3.2.2.8), encoded by UI5_RS07955. MetaNetX MNXR68287.
- 2-deoxyadenosine + phosphate <=> 2-Deoxy-D-ribose 1-phosphate + Adenine in the cytosol. Purine-Nucleoside Phosphorylase (Deoxyadenosine) (EC 2.4.2.1), encoded by UI5_RS10025 or UI5_RS07430. Rhea 27745; KEGG R02557; MetaNetX MNXR103344.
- Deoxyguanosine + phosphate <=> 2-Deoxy-D-ribose 1-phosphate + Guanine in the cytosol. Purine-Nucleoside Phosphorylase (Deoxyguanosine) (EC 2.4.2.1, 2.4.2.4), encoded by UI5_RS10025 or UI5_RS07430. Rhea 27741; KEGG R01969; MetaNetX MNXR103346.
- Deoxyinosine + phosphate <=> 2-Deoxy-D-ribose 1-phosphate + Hypoxanthine in the cytosol. Purine-Nucleoside Phosphorylase (Deoxyinosine) (EC 2.4.2.1, 2.4.2.4), encoded by UI5_RS07430 or UI5_RS10025. Rhea 27753; KEGG R02748; MetaNetX MNXR103348.
- Inosine + phosphate <=> Hypoxanthine + alpha-D-Ribose 1-phosphate in the cytosol. Purine-Nucleoside Phosphorylase (Inosine) (EC 2.4.2.1, 2.4.2.15), encoded by UI5_RS07430 or UI5_RS10025. Rhea 27649; KEGG R01863; MetaNetX MNXR103347.
- Guanosine + phosphate <=> Guanine + alpha-D-Ribose 1-phosphate in the cytosol. Purine-Nucleoside Phosphorylase (Guanosine) (EC 2.4.2.1, 2.4.2.15), encoded by UI5_RS07430 or UI5_RS10025. Rhea 13236; KEGG R02147; MetaNetX MNXR103345.
- H2O + IMP => Inosine + phosphate in the cytosol. 5-Nucleotidase (IMP) (EC 3.1.3.5, 3.1.3.99), encoded by UI5_RS06950. Rhea 27721; KEGG R01126; MetaNetX MNXR102030.
- 5-Phospho-alpha-D-ribose 1-diphosphate + Xanthine => Diphosphate + Xanthosine 5-phosphate in the cytosol. xanthine phosphoribosyltransferase (EC 2.4.2.22, 2.4.2.8), encoded by 1158528.3.915.peg. KEGG R02142; MetaNetX MNXR105243.
- Diphosphate + Xanthosine 5-phosphate <=> 5-Phospho-alpha-D-ribose 1-diphosphate + Xanthine in the cytosol. Xanthine phosphoribosyltransferase, reversible (EC 2.4.2.22, 2.4.2.8), encoded by UI5_RS09145 or UI5_RS08645. MetaNetX MNXR70076.

Genes: UI5_RS13015, UI5_RS13020, UI5_RS07955, UI5_RS06950, UI5_RS10025, UI5_RS07430, 1158528.3.915.peg, UI5_RS09145, UI5_RS08645